Path2Models BMID000000142011: Reactions with no subsystem (part 5 of 7)
Organism: Herbaspirillum seropedicae (strain SmR1)
883 reactions and 735 genes.

509. N-carbamoyl-L-amino acid amidohydrolase (MNXR16285_i), EC 3.5.1.87
   CO(2) + NH4(+) + an L-amino acid <=> N-carbamoyl-L-amino acid + H2O  (intracellular)
   Genes: MetaCyc_GCTT_4540_MONOMER or MetaCyc_GCTT_3258_MONOMER

510. D-alanine:oxygen oxidoreductase (deaminating) (MNXR1423_i), EC 1.4.3.19, 1.4.3.3
   NH4(+) + hydrogen peroxide + pyruvate <=> D-alanine zwitterion + H2O + dioxygen  (intracellular)
   Genes: MetaCyc_GCTT_2229_MONOMER

511. MNXR62278_i, EC 3.4.16.4
   H(+) + a peptidoglycan with D,D cross-link (S. aureus) + 4 D-alanine zwitterion + Undecaprenyl diphosphate <=> 2 a peptidoglycan dimer (S. aureus) + 3 H2O  (intracellular)
   Genes: MetaCyc_GCTT_4501_MONOMER or MetaCyc_GCTT_3369_MONOMER or MetaCyc_GCTT_4308_MONOMER

512. MNXR62347_i, EC 2.4.1.129
   H(+) + a peptidoglycan dimer (S. aureus) + Undecaprenyl diphosphate <=> 2 undecaprenyldiphospho-N-acetyl-(N-acetylglucosaminyl)muramoyl-L-alanyl-D-isoglutaminyl-(glycyl)5-L-lysyl-D-alanyl-D-alanine  (intracellular)
   Genes: MetaCyc_GCTT_336_MONOMER or MetaCyc_GCTT_987_MONOMER or MetaCyc_GCTT_3419_MONOMER

513. MNXR19851_i, EC 3.4.16.4
   D-alanine zwitterion + a N-acetylglucosamine--N-acetylmuramyl-(tetrapeptide) pyrophosphoryl-undecaprenol <=> a lipid II + H2O  (intracellular)
   Genes: MetaCyc_GCTT_4501_MONOMER or MetaCyc_GCTT_3369_MONOMER or MetaCyc_GCTT_4308_MONOMER

514. MNXR62358_i, EC 3.4.16.4
   H(+) + a peptidoglycan with D,D cross-link (E. faecium) + 4 D-alanine zwitterion + Undecaprenyl diphosphate <=> 2 a peptidoglycan dimer (E. faeciums) + 3 H2O  (intracellular)
   Genes: MetaCyc_GCTT_4501_MONOMER or MetaCyc_GCTT_3369_MONOMER or MetaCyc_GCTT_4308_MONOMER

515. MNXR62357_i, EC 2.4.1.129
   H(+) + a peptidoglycan dimer (E. faeciums) + Undecaprenyl diphosphate <=> 2 N-acetylmuramoyl-L-alanyl-D-isoglutaminyl-N-(β-D-asparaginyl)-L-lysyl-D-alanyl-D-alanine-diphosphoundecaprenyl-N-acetylglucosamine  (intracellular)
   Genes: MetaCyc_GCTT_336_MONOMER or MetaCyc_GCTT_987_MONOMER or MetaCyc_GCTT_3419_MONOMER

516. MNXR62348_i, EC 3.4.16.4
   a peptidoglycan dimer (meso-diaminopimelate containing) + 2 H2O <=> a peptidoglycan with D,D cross-links (meso-diaminopimelate containing) + 2 D-alanine zwitterion + Undecaprenyl diphosphate  (intracellular)
   Genes: MetaCyc_GCTT_4501_MONOMER or MetaCyc_GCTT_3369_MONOMER or MetaCyc_GCTT_4308_MONOMER

517. UDP-N-acetylmuramoyl-L-alanyl-D-glutamyl-6-carboxy-L-lysyl-D-alanyl-D-alanine carboxypeptidase (MNXR60968_i), EC 3.4.17.8
   D-alanine zwitterion + UDP-N-acetylmuramoyl-L-alanyl-D-glutamyl-meso-2,6-diaminoheptanedioate-D-alanine(4-) <=> UDP-N-acetylmuramoyl-L-alanyl-D-glutamyl-6-carboxy-L-lysyl-D-alanyl-D-alanine + H2O  (intracellular)
   Genes: MetaCyc_GCTT_4501_MONOMER

518. MNXR35070_i, EC 3.4.17.14
   D-alanine zwitterion + UDP-N-acetylmuramoyl-L-alanyl-γ-D-glutamyl-L-lysyl-D-alanine <=> UDP-N-acetylmuramoyl-L-alanyl-gamma-D-glutamyl-L-lysyl-D-alanyl-D-alanine(3-) + H2O  (intracellular)
   Genes: MetaCyc_GCTT_4501_MONOMER

519. MNXR26369_i, EC 6.3.2.10
   H(+) + UDP-N-acetylmuramoyl-L-alanyl-gamma-D-glutamyl-L-lysyl-D-alanyl-D-alanine(3-) + ADP + phosphate <=> ATP + D-alanyl-D-alanine + UDP-N-acetylmuramoyl-L-alanyl-D-gamma-glutamyl-L-lysine(3-)  (intracellular)
   Genes: MetaCyc_GCTT_332_MONOMER

520. MNXR21182_i
   4 H2O + 2 a peptidoglycan dimer (mycobacteria) <=> H(+) + a peptidoglycan with D,D cross-links (mycobacteria) + 4 D-alanine zwitterion + ω, mono-trans,octa-cis-decaprenyl diphosphate  (intracellular)

521. MNXR21372_i, EC 2.4.1.-
   H(+) + ω, mono-trans,octa-cis-decaprenyl diphosphate + a peptidoglycan dimer (mycobacteria) <=> 2 N-acetylglucosamine--N-acetylmuramyl-(pentapeptide) pyrophosphoryl-decaprenol  (intracellular)

522. MNXR21181_i
   4 H2O + 2 a peptidoglycan dimer (mycobacteria) <=> H(+) + a peptidoglycan with L,D cross-links (mycobacteria) + 4 D-alanine zwitterion + ω, mono-trans,octa-cis-decaprenyl diphosphate  (intracellular)

523. MNXR49238_i, EC 1.4.5.-
   NH4(+) + pyruvate + an electron-transfer-related quinol <=> D-alanine zwitterion + H2O + an electron-transfer-related quinone  (intracellular)

524. MNXR49244_i, EC 1.1.5.-
   pyruvate + an electron-transfer-related quinol <=> an electron-transfer-related quinone + (R)-lactate  (intracellular)
   Genes: MetaCyc_GCTT_4055_MONOMER

525. MNXR61920_i, EC 1.1.2.4
   2 H(+) + 2 a reduced c-type cytochrome + pyruvate <=> 2 ferricytochrome c + (R)-lactate  (intracellular)
   Genes: MetaCyc_GCTT_3829_MONOMER

526. MNXR61915_i, EC 1.11.1.5
   2 H2O + 2 ferricytochrome c <=> 2 a reduced c-type cytochrome + hydrogen peroxide  (intracellular)
   Genes: MetaCyc_GCTT_4279_MONOMER

527. MNXR61999_i, EC 1.1.2.3
   (S)-lactate + 2 ferricytochrome c <=> 2 a reduced c-type cytochrome + pyruvate  (intracellular)
   Genes: MetaCyc_GCTT_2594_MONOMER

528. MNXR61914_i, EC 1.9.3.1
   2 H2O + 4 ferricytochrome c <=> 4 a reduced c-type cytochrome + dioxygen  (intracellular)
   Genes: MetaCyc_GCTT_2310_MONOMER or MetaCyc_GCTT_2311_MONOMER or MetaCyc_GCTT_2312_MONOMER or MetaCyc_GCTT_3201_MONOMER or MetaCyc_GCTT_3202_MONOMER or MetaCyc_GCTT_3203_MONOMER or MetaCyc_GCTT_4157_MONOMER or MetaCyc_GCTT_4160_MONOMER or MetaCyc_GCTT_4161_MONOMER

529. MNXR64192_i, EC 1.8.2.1
   H2O + 2 ferricytochrome c + HSO(3)(-) <=> 2 a reduced c-type cytochrome + sulfate  (intracellular)
   Genes: MetaCyc_GCTT_3050_MONOMER or MetaCyc_GCTT_3051_MONOMER

530. MNXR61976_i, EC 1.7.2.-
   H2O + 2 ferricytochrome c + hydroxylamine <=> 5 H(+) + nitrite + 2 a reduced c-type cytochrome  (intracellular)

531. MNXR63084_i
   a reduced c-type cytochrome + an oxidized cytochrome c554 <=> a reduced cytochrome c554 + ferricytochrome c  (intracellular)

532. MNXR19333_i, EC 1.13.12.16
   nitroethane + dioxygen <=> nitrite + acetaldehyde + MNXM9214_i  (intracellular)
   Genes: MetaCyc_GCTT_3445_MONOMER or MetaCyc_GCTT_3501_MONOMER or MetaCyc_GCTT_4695_MONOMER

533. MNXR1047_i, EC 1.11.1.6
   2 H2O + acetaldehyde <=> hydrogen peroxide + ethanol  (intracellular)
   Genes: MetaCyc_GCTT_550_MONOMER or MetaCyc_GCTT_1242_MONOMER

534. MNXR23435_i, EC 3.1.3.1
   ethanol + phosphate <=> ethyl phosphate(2-) + H2O  (intracellular)
   Genes: MetaCyc_GCTT_580_MONOMER or MetaCyc_GCTT_2784_MONOMER

535. MNXR9226_i, EC 3.7.1.12
   H2O + cobalt-precorrin-5A <=> H(+) + cobalt-precorrin-5B + acetaldehyde  (intracellular)
   Genes: MetaCyc_GCTT_2650_MONOMER

536. MNXR9218_i, EC 2.1.1.195
   2 H(+) + S-adenosyl-L-homocysteine + cobalt-precorrin-6A <=> S-adenosyl-L-methionine + cobalt-precorrin-5B  (intracellular)
   Genes: MetaCyc_GCTT_2653_MONOMER

537. MNXR23778_i, EC 2.1.1.163
   H(+) + menaquinol-13 + S-adenosyl-L-homocysteine <=> S-adenosyl-L-methionine + demethylmenaquinol-13  (intracellular)
   Genes: MetaCyc_GCTT_4454_MONOMER or MetaCyc_GCTT_4461_MONOMER

538. MNXR23775_i, EC 2.1.1.163
   H(+) + menaquinol-12 + S-adenosyl-L-homocysteine <=> S-adenosyl-L-methionine + demethylmenaquinol-12  (intracellular)
   Genes: MetaCyc_GCTT_4454_MONOMER or MetaCyc_GCTT_4461_MONOMER

539. MNXR23690_i, EC 2.1.1.163
   H(+) + menaquinone-7 + S-adenosyl-L-homocysteine <=> demethylmenaquinone-7 + S-adenosyl-L-methionine  (intracellular)
   Genes: MetaCyc_GCTT_2112_MONOMER

540. MNXR710_i, EC 2.1.1.163
   H(+) + S-adenosyl-L-homocysteine + menaquinol-8 <=> S-adenosyl-L-methionine + 2-demethylmenaquinol-8  (intracellular)
   Genes: MetaCyc_GCTT_2112_MONOMER or MetaCyc_GCTT_4454_MONOMER or MetaCyc_GCTT_4461_MONOMER

541. MNXR23710_i, EC 2.1.1.163
   H(+) + S-adenosyl-L-homocysteine + menaquinol-6 <=> S-adenosyl-L-methionine + demethylmenaquinol-6  (intracellular)
   Genes: MetaCyc_GCTT_4454_MONOMER or MetaCyc_GCTT_4461_MONOMER

542. S-adenosyl-L-methionine:(E)-prop-1-ene-1,2,3-tricarboxylate 2'-O-methyltransferase (MNXR441_i), EC 2.1.1.144
   trans-aconitate(3-) + S-adenosyl-L-methionine <=> S-adenosyl-L-homocysteine + (2E)-3-(methoxycarbonyl)pent-2-enedioate(2-)  (intracellular)
   Genes: MetaCyc_GCTT_2410_MONOMER

543. MNXR21608_i, EC 2.1.1.182
   N6-dimethyladenine1518/N6-dimethyladenine1519in 16S rRNA + 4 S-adenosyl-L-homocysteine <=> adenine1518/adenine1519 in 16S rRNA + 4 S-adenosyl-L-methionine  (intracellular)
   Genes: MetaCyc_GCTT_708_MONOMER

544. MNXR5286_i, EC 2.1.1.107
   H(+) + 2 S-adenosyl-L-homocysteine + precorrin-2(7-) <=> 2 S-adenosyl-L-methionine + uroporphyrinogen III(8-)  (intracellular)
   Genes: MetaCyc_GCTT_2922_MONOMER or MetaCyc_GCTT_3104_MONOMER

545. MNXR62389_i, EC 2.1.1.197
   S-adenosyl-L-homocysteine + malonyl-CoA methyl ester <=> S-adenosyl-L-methionine + malonyl-CoA  (intracellular)

546. MNXR61852_i, EC 6.4.1.2
   H(+) + ADP + phosphate + malonyl-CoA <=> acetyl-CoA(4-) + ATP + bicarbonate  (intracellular)
   Genes: MetaCyc_GCTT_1872_MONOMER or MetaCyc_GCTT_2682_MONOMER or MetaCyc_GCTT_3290_MONOMER or MetaCyc_GCTT_4112_MONOMER or MetaCyc_GCTT_4690_MONOMER

547. MNXR20175_i, EC 6.3.4.14
   H(+) + a carboxylated-biotinylated [BCCP dimer] + ADP + phosphate <=> ATP + bicarbonate + a biotinylated [BCCP dimer]  (intracellular)
   Genes: MetaCyc_GCTT_388_MONOMER or MetaCyc_GCTT_389_MONOMER or MetaCyc_GCTT_4113_MONOMER or MetaCyc_GCTT_4691_MONOMER

548. MNXR6776_i, EC 4.1.1.31
   oxaloacetate + phosphate <=> bicarbonate + phosphoenolpyruvate  (intracellular)
   Genes: MetaCyc_GCTT_2925_MONOMER

549. MNXR61613_i, EC 2.7.3.9
   pyruvate + 3'-phospho-L-histidine <=> a [protein]-L-histidine + phosphoenolpyruvate  (intracellular)
   Genes: MetaCyc_GCTT_90_MONOMER

550. MNXR19579_i, EC 2.7.13.3
   H(+) + a protein N-phospho-L-histidine + ADP <=> ATP + a [protein]-L-histidine  (intracellular)
   Genes: MetaCyc_GCTT_2982_MONOMER or MetaCyc_GCTT_2571_MONOMER

551. MNXR62005_i, EC 2.7.1.69
   3'-phospho-L-histidine + alpha-lactose <=> lactose 6-phosphate + a [protein]-L-histidine  (intracellular)
   Genes: MetaCyc_GCTT_88_MONOMER or MetaCyc_GCTT_89_MONOMER or MetaCyc_GCTT_3911_MONOMER

552. MNXR61950_i, EC 2.7.1.69
   H2O + a [protein]-L-histidine + D-fructofuranose 1-phosphate(2-) <=> keto-D-fructose + 3'-phospho-L-histidine  (intracellular)
   Genes: MetaCyc_GCTT_88_MONOMER or MetaCyc_GCTT_89_MONOMER or MetaCyc_GCTT_3911_MONOMER

553. MNXR37417_i, EC 2.7.1.4
   H(+) + ADP + beta-D-fructofuranose 6-phosphate(2-) <=> keto-D-fructose + ATP  (intracellular)
   Genes: MetaCyc_GCTT_438_MONOMER

554. MNXR61610_i, EC 2.7.1.69
   sucrose + 3'-phospho-L-histidine <=> a [protein]-L-histidine + sugar phosphate  (intracellular)
   Genes: MetaCyc_GCTT_88_MONOMER or MetaCyc_GCTT_89_MONOMER or MetaCyc_GCTT_3911_MONOMER

555. MNXR61611_i, EC 2.7.13.1
   H(+) + 3'-phospho-L-histidine + ADP <=> ATP + a [protein]-L-histidine  (intracellular)
   Genes: MetaCyc_GCTT_3735_MONOMER

556. MNXR63875_i, EC 6.4.1.2
   a biotinylated [BCCP dimer] + malonyl-CoA <=> a carboxylated-biotinylated [BCCP dimer] + acetyl-CoA(4-)  (intracellular)
   Genes: MetaCyc_GCTT_1872_MONOMER or MetaCyc_GCTT_2682_MONOMER or MetaCyc_GCTT_3290_MONOMER or MetaCyc_GCTT_4112_MONOMER or MetaCyc_GCTT_4690_MONOMER

557. MNXR61851_i, EC 2.3.1.9
   CoA + acetoacetyl-CoA <=> 2 acetyl-CoA(4-)  (intracellular)
   Genes: MetaCyc_GCTT_239_MONOMER or MetaCyc_GCTT_926_MONOMER or MetaCyc_GCTT_3820_MONOMER or MetaCyc_GCTT_4008_MONOMER

558. MNXR62028_i, EC 2.3.1.9
   CoA + 2-methylacetoacetyl-CoA(4-) <=> acetyl-CoA(4-) + propanoyl-CoA  (intracellular)
   Genes: MetaCyc_GCTT_239_MONOMER or MetaCyc_GCTT_926_MONOMER or MetaCyc_GCTT_3820_MONOMER or MetaCyc_GCTT_4008_MONOMER

559. MNXR62077_i, EC 6.2.1.17
   diphosphate(3-) + AMP + propanoyl-CoA <=> CoA + ATP + propionate  (intracellular)
   Genes: MetaCyc_GCTT_3117_MONOMER

560. MNXR62076_i, EC 1.3.8.-
   an oxidized electron-transfer flavoprotein + propanoyl-CoA <=> a reduced electron-transfer flavoprotein + acryloyl-CoA(4-)  (intracellular)

561. MNXR36760_i, EC 1.3.8.5
   an oxidized electron-transfer flavoprotein + 2-methylbutanoyl-CoA <=> a reduced electron-transfer flavoprotein + 2-methylbut-2-enoyl-CoA  (intracellular)

562. MNXR63112_i, EC 1.3.8.7
   an oxidized electron-transfer flavoprotein + decanoyl-CoA <=> a reduced electron-transfer flavoprotein + trans-dec-2-enoyl-CoA  (intracellular)
   Genes: MetaCyc_GCTT_254_MONOMER or MetaCyc_GCTT_927_MONOMER or MetaCyc_GCTT_937_MONOMER or MetaCyc_GCTT_980_MONOMER or MetaCyc_GCTT_1504_MONOMER or MetaCyc_GCTT_2550_MONOMER or MetaCyc_GCTT_2798_MONOMER or MetaCyc_GCTT_3634_MONOMER or MetaCyc_GCTT_4016_MONOMER or MetaCyc_GCTT_4755_MONOMER or MetaCyc_GCTT_4756_MONOMER

563. MNXR62459_i, EC 1.3.8.7
   an oxidized electron-transfer flavoprotein + a medium-chain 2,3,4-saturated fatty acyl CoA <=> a reduced electron-transfer flavoprotein + a medium-chain trans-2,3-dehydroacyl-CoA  (intracellular)
   Genes: MetaCyc_GCTT_254_MONOMER or MetaCyc_GCTT_927_MONOMER or MetaCyc_GCTT_937_MONOMER or MetaCyc_GCTT_980_MONOMER or MetaCyc_GCTT_1504_MONOMER or MetaCyc_GCTT_2550_MONOMER or MetaCyc_GCTT_2798_MONOMER or MetaCyc_GCTT_3634_MONOMER or MetaCyc_GCTT_4016_MONOMER or MetaCyc_GCTT_4755_MONOMER or MetaCyc_GCTT_4756_MONOMER

564. MNXR61857_i, EC 1.3.8.-
   an oxidized electron-transfer flavoprotein + a 2,3,4-saturated fatty acyl CoA <=> a reduced electron-transfer flavoprotein + a trans-2-enoyl-CoA  (intracellular)
   Genes: MetaCyc_GCTT_254_MONOMER or MetaCyc_GCTT_927_MONOMER or MetaCyc_GCTT_937_MONOMER or MetaCyc_GCTT_980_MONOMER or MetaCyc_GCTT_1504_MONOMER or MetaCyc_GCTT_2550_MONOMER or MetaCyc_GCTT_2798_MONOMER or MetaCyc_GCTT_3634_MONOMER or MetaCyc_GCTT_4016_MONOMER or MetaCyc_GCTT_4755_MONOMER or MetaCyc_GCTT_4756_MONOMER

565. MNXR63858_i, EC 1.3.8.4
   an oxidized electron-transfer flavoprotein + isovaleryl-CoA <=> a reduced electron-transfer flavoprotein + 3-methylcrotonyl-CoA  (intracellular)
   Genes: MetaCyc_GCTT_4687_MONOMER

566. MNXR20180_i, EC 1.3.8.1
   crotonoyl-CoA(4-) + a reduced electron-transfer flavoprotein <=> an oxidized electron-transfer flavoprotein + butanoyl-CoA  (intracellular)

567. MNXR62627_i, EC 2.3.1.16
   CoA + 3-oxohexanoyl-CoA <=> acetyl-CoA(4-) + butanoyl-CoA  (intracellular)
   Genes: MetaCyc_GCTT_256_MONOMER or MetaCyc_GCTT_4000_MONOMER

568. MNXR22325_i, EC 2.3.1.16
   CoA + 3,22-dioxochol-4-en-24-oyl-CoA <=> acetyl-CoA(4-) + 3-oxo-23,24-bisnorchol-4-en-22-oyl-CoA  (intracellular)
   Genes: MetaCyc_GCTT_256_MONOMER or MetaCyc_GCTT_4000_MONOMER

569. MNXR61995_i, EC 2.3.1.16
   CoA + 3-oxo-fatty acyl-CoA(4-) <=> acetyl-CoA(4-) + a 2,3,4-saturated fatty acyl CoA  (intracellular)
   Genes: MetaCyc_GCTT_256_MONOMER or MetaCyc_GCTT_4000_MONOMER

570. MNXR64197_i, EC 3.1.2.2
   H2O + a 2,3,4-saturated fatty acyl CoA <=> H(+) + CoA + a 2,3,4-saturated fatty acid  (intracellular)
   Genes: MetaCyc_GCTT_2236_MONOMER or MetaCyc_GCTT_1569_MONOMER or MetaCyc_GCTT_1570_MONOMER

571. MNXR61858_i, EC 6.2.1.3
   diphosphate(3-) + AMP + a 2,3,4-saturated fatty acyl CoA <=> CoA + ATP + a 2,3,4-saturated fatty acid  (intracellular)
   Genes: MetaCyc_GCTT_1599_MONOMER or MetaCyc_GCTT_2567_MONOMER or MetaCyc_GCTT_2729_MONOMER or MetaCyc_GCTT_3821_MONOMER or MetaCyc_GCTT_3863_MONOMER or MetaCyc_GCTT_4007_MONOMER or MetaCyc_GCTT_4704_MONOMER

572. MNXR64144_i, EC 1.2.1.-
   H2O + fatty aldehyde + NAD(+) <=> 2 H(+) + NADH(2-) + a 2,3,4-saturated fatty acid  (intracellular)
   Genes: MetaCyc_GCTT_4130_MONOMER or MetaCyc_GCTT_4769_MONOMER

573. RXN66-479
   phytenal: C20H38O + NAD(+) + H2O <=> phytenate: C20H37O2 + NADH(2-) + 2 H(+)  (intracellular)
   Genes: MetaCyc_GCTT_1022_MONOMER or MetaCyc_GCTT_2254_MONOMER or MetaCyc_GCTT_3954_MONOMER

574. MNXR62414_i, EC 1.2.1.3
   2 H(+) + NADH(2-) + (2-trans-6-trans)-farnesoate <=> (2E,6E)-farnesal + H2O + NAD(+)  (intracellular)
   Genes: MetaCyc_GCTT_4130_MONOMER or MetaCyc_GCTT_4769_MONOMER

575. MNXR24001_i, EC 1.2.1.3
   H2O + NAD(+) + 3-dimethylsulfoniopropionaldehyde <=> 2 H(+) + NADH(2-) + S,S-dimethyl-beta-propiothetin  (intracellular)
   Genes: MetaCyc_GCTT_4130_MONOMER or MetaCyc_GCTT_4769_MONOMER or MetaCyc_GCTT_1022_MONOMER or MetaCyc_GCTT_2254_MONOMER or MetaCyc_GCTT_3954_MONOMER

576. MNXR22555_i, EC 1.2.1.3
   H2O + D-glyceraldehyde 3-phosphate + NAD(+) <=> 2 H(+) + NADH(2-) + 3-phospho-D-glycerate  (intracellular)
   Genes: MetaCyc_GCTT_4130_MONOMER or MetaCyc_GCTT_4769_MONOMER or MetaCyc_GCTT_1022_MONOMER or MetaCyc_GCTT_2254_MONOMER or MetaCyc_GCTT_3954_MONOMER

577. MNXR6913_i, EC 1.1.1.56
   H(+) + NADH(2-) + D-ribulose <=> D-ribitol + NAD(+)  (intracellular)
   Genes: MetaCyc_GCTT_1065_MONOMER

578. MNXR10135_i, EC 1.1.1.90
   H(+) + NADH(2-) + 3-chlorobenzaldehyde <=> NAD(+) + 3-chlorobenzyl alcohol  (intracellular)
   Genes: MetaCyc_GCTT_320_MONOMER or MetaCyc_GCTT_2707_MONOMER or MetaCyc_GCTT_2716_MONOMER or MetaCyc_GCTT_3352_MONOMER or MetaCyc_GCTT_4546_MONOMER

579. MNXR61882_i, EC 1.1.1.90
   H(+) + NADH(2-) + an aromatic aldehyde <=> phenol + NAD(+)  (intracellular)
   Genes: MetaCyc_GCTT_320_MONOMER or MetaCyc_GCTT_2707_MONOMER or MetaCyc_GCTT_2716_MONOMER or MetaCyc_GCTT_3352_MONOMER or MetaCyc_GCTT_4546_MONOMER

580. phenyl acetate acetylhydrolase (MNXR35585_i), EC 3.1.1.2
   H2O + phenyl acetate <=> H(+) + acetate + phenol  (intracellular)
   Genes: MetaCyc_GCTT_4517_MONOMER

581. N-Acetyl-D-galactosaminoglycan acetylhydrolase (MNXR59608_i), EC 3.1.1.58
   H(+) + acetate + D-galactosaminoglycan <=> N-acetyl-D-galactosaminoglycan + H2O  (intracellular)
   Genes: MetaCyc_GCTT_1635_MONOMER or MetaCyc_GCTT_2084_MONOMER or MetaCyc_GCTT_2744_MONOMER or MetaCyc_GCTT_2752_MONOMER or MetaCyc_GCTT_4258_MONOMER

582. MNXR20224_i, EC 6.2.1.22
   acetate + ATP + a [citrate-lyase] (thiol form) <=> diphosphate(3-) + AMP + a [citrate-lyase] (acetyl form)  (intracellular)

583. MNXR19391_i, EC 2.3.1.49
   S-acetylphosphopantotheine(2-) + a [citrate-lyase] (thiol form) <=> D-pantetheine 4'-phosphate + a [citrate-lyase] (acetyl form)  (intracellular)

584. MNXR20227_i, EC 3.1.2.16
   6 H2O + a [citrate-lyase] (acetyl form) <=> 6 acetate + a [citrate-lyase] (thiol form)  (intracellular)

585. MNXR20229_i, EC 2.8.3.10
   citrate + a [citrate-lyase] (acetyl form) <=> a [citrate-lyase] (citryl form) + acetate  (intracellular)
   Genes: MetaCyc_GCTT_2977_MONOMER

586. MNXR20228_i, EC 4.1.3.34
   oxaloacetate + a [citrate-lyase] (acetyl form) <=> a [citrate-lyase] (citryl form)  (intracellular)
   Genes: MetaCyc_GCTT_2796_MONOMER or MetaCyc_GCTT_2977_MONOMER

587. O3-Acetyl-L-serine acetate-lyase (adding hydrogen sulfide) (MNXR15376_i), EC 2.5.1.47
   2 H(+) + acetate + L-selenocysteine zwitterion <=> H(+) + O-acetyl-L-serine zwitterion + hydrogen selenide  (intracellular)
   Genes: MetaCyc_GCTT_982_MONOMER

588. MNXR32316_i, EC 2.1.1.152
   H(+) + S-adenosyl-L-homocysteine + acetate + precorrin-6A <=> precorrin-5(8-) + S-adenosyl-L-methionine + H2O  (intracellular)

589. R02961 (MNXR19359_i), EC 2.1.1.72
   H(+) + DNA-6-Methyl-Amino-Purines + S-adenosyl-L-homocysteine <=> DNA-Adenines + S-adenosyl-L-methionine  (intracellular)
   Genes: MetaCyc_GCTT_4561_MONOMER

590. S-Adenosyl-L-methionine:unsaturated-phospholipid methyltransferase (cyclizing) (MNXR19362_i), EC 2.1.1.79
   H(+) + S-adenosyl-L-homocysteine + a phospholipid cyclopropane fatty acid <=> a phospholipid olefinic fatty acid + S-adenosyl-L-methionine  (intracellular)
   Genes: MetaCyc_GCTT_681_MONOMER or MetaCyc_GCTT_1056_MONOMER

591. MNXR19361_i, EC 2.1.1.77
   H(+) + S-adenosyl-L-homocysteine + a protein L-β-isoaspartate α-methyl ester <=> S-adenosyl-L-methionine + a [protein]-L-β-isoaspartate  (intracellular)
   Genes: MetaCyc_GCTT_488_MONOMER or MetaCyc_GCTT_2961_MONOMER

592. MNXR64212_i, EC 2.1.1.35
   H(+) + S-adenosyl-L-homocysteine + a tRNA containing 5-methyluridine54 <=> S-adenosyl-L-methionine + a tRNA uridine54  (intracellular)
   Genes: MetaCyc_GCTT_2958_MONOMER

593. MNXR24120_i, EC 2.4.99.17
   2 H(+) + an epoxyqueuosine34 in tRNA + adenine + L-methionine zwitterion <=> a 7-aminomethyl-7-deazaguanosine34 in tRNA + S-adenosyl-L-methionine  (intracellular)
   Genes: MetaCyc_GCTT_1228_MONOMER

594. MNXR63854_i, EC 2.4.2.29
   7-ammoniomethyl-7-deazaguanine + a guanine34 in tRNA <=> a 7-aminomethyl-7-deazaguanosine34 in tRNA + guanine  (intracellular)
   Genes: MetaCyc_GCTT_1228_MONOMER or MetaCyc_GCTT_1229_MONOMER

595. MNXR62085_i, EC 2.4.2.29
   H(+) + queuine + a guanine34 in tRNA <=> guanine + queuosine at position 34 of a tRNA  (intracellular)
   Genes: MetaCyc_GCTT_1228_MONOMER or MetaCyc_GCTT_1229_MONOMER

596. MNXR49556_i
   an epoxyqueuosine34 in tRNA <=> queuosine at position 34 of a tRNA  (intracellular)
   Genes: MetaCyc_GCTT_840_MONOMER

597. S-adenosyl-L-methionine:tRNA 5-methylaminomethyl-2-thiouridine methyltransferase (MNXR59168_i), EC 2.1.1.61
   H(+) + S-adenosyl-L-homocysteine + tRNA containing 5-methylaminomethyl-2-thiouridylate <=> S-adenosyl-L-methionine + a tRNA containing 5-aminomethyl-2-thiouridine  (intracellular)
   Genes: MetaCyc_GCTT_72_MONOMER or MetaCyc_GCTT_694_MONOMER

598. MNXR57578_i, EC 4.1.99.19
   2 H(+) + 2-iminoacetate + 5'-deoxyadenosine + L-methionine zwitterion + 4-methylphenol + an oxidized electron acceptor <=> S-adenosyl-L-methionine + AH2 + L-tyrosine zwitterion  (intracellular)

599. MNXR58323_i, EC 1.14.19.-, 1.14.19.6
   2 H2O + linoleate + an oxidized electron acceptor <=> AH2 + oleate + dioxygen  (intracellular)
   Genes: MetaCyc_GCTT_3195_MONOMER

600. MNXR62000_i
   pyruvate + AH2 <=> (S)-lactate + an oxidized electron acceptor  (intracellular)
   Genes: MetaCyc_GCTT_2594_MONOMER

601. MNXR22237_i, EC 3.1.1.1
   H2O + an all-trans-retinyl ester <=> oleate + all-trans-retinol  (intracellular)
   Genes: MetaCyc_GCTT_2788_MONOMER or MetaCyc_GCTT_3595_MONOMER or MetaCyc_GCTT_1853_MONOMER or MetaCyc_GCTT_2712_MONOMER

602. MNXR2010_i, EC 6.2.1.3
   diphosphate(3-) + AMP + oleoyl-CoA(4-) <=> CoA + ATP + oleate  (intracellular)
   Genes: MetaCyc_GCTT_2567_MONOMER or MetaCyc_GCTT_2729_MONOMER or MetaCyc_GCTT_3821_MONOMER or MetaCyc_GCTT_3863_MONOMER or MetaCyc_GCTT_4007_MONOMER or MetaCyc_GCTT_4704_MONOMER

603. MNXR22988_i, EC 6.2.1.3
   diphosphate(3-) + AMP + acyl-CoA <=> CoA + ATP + oleate  (intracellular)
   Genes: MetaCyc_GCTT_2567_MONOMER or MetaCyc_GCTT_2729_MONOMER or MetaCyc_GCTT_3821_MONOMER or MetaCyc_GCTT_3863_MONOMER or MetaCyc_GCTT_4007_MONOMER or MetaCyc_GCTT_4704_MONOMER

604. MNXR61452_i, EC 1.13.11.16
   H(+) + (2Z,4E)-2-hydroxy-6-oxonona-2,4-diene-1,9-dioate <=> dioxygen + 3-(2,3-dihydroxyphenyl)propanoate  (intracellular)
   Genes: MetaCyc_GCTT_460_MONOMER

605. MNXR63548_i, EC 1.14.14.9
   H(+) + H2O + (3,4-dihydroxyphenyl)acetate + FAD <=> H(+) + FADH2 + dioxygen + 4-hydroxyphenylacetate  (intracellular)
   Genes: MetaCyc_GCTT_1338_MONOMER or MetaCyc_GCTT_1480_MONOMER

606. MNXR22215_i
   2 Fe(2+) + 2 dioxygen <=> 2 Fe(3+) + 2 superoxide  (intracellular)

607. MNXR62621_i
   H(+) + Fe(2+) + hydrogen peroxide <=> Fe(3+) + H2O + hydroxyl  (intracellular)

608. MNXR62372_i
   H(+) + 8-oxo-dGTP <=> dGTP(3-) + hydroxyl  (intracellular)

609. MNXR62371_i
   H(+) + 8-oxo-GTP <=> GTP + hydroxyl  (intracellular)

610. MNXR20355_i
   H(+) + 2 H(+) + 2 Fe(2+) + sulfate <=> 2 Fe(3+) + H2O + HSO(3)(-)  (intracellular)
   Genes: MetaCyc_GCTT_3050_MONOMER

611. MNXR23192_i
   H(+) + HSO(3)(-) <=> HSO(3)(-)  (intracellular)

612. MNXR21811_i, EC 1.8.99.1
   3 H2O + [DsrC] persulfide <=> HSO(3)(-) + a DsrC protein with an intramolecular disulfide bond  (intracellular)

613. S-sulfanylglutathione:oxygen oxidoreductase (MNXR9325_i), EC 1.13.11.18
   H2O + S-sulfanylglutathionate(1-) + dioxygen <=> H(+) + glutathione + HSO(3)(-)  (intracellular)

614. S-(2-Hydroxyacyl)glutathione hydrolase (MNXR59599_i), EC 3.1.2.6
   H2O + S-(2-hydroxyacyl)glutathione <=> glutathione + 2-hydroxy carboxylate  (intracellular)
   Genes: MetaCyc_GCTT_1005_MONOMER or MetaCyc_GCTT_3418_MONOMER

615. MNXR63158_i, EC 2.5.1.18
   glutathione + 4-hydroxynon-2-enal <=> 4-hydroxy-2-nonenal-glutathione conjugate  (intracellular)
   Genes: MetaCyc_GCTT_638_MONOMER or MetaCyc_GCTT_4601_MONOMER or MetaCyc_GCTT_687_MONOMER or MetaCyc_GCTT_1073_MONOMER or MetaCyc_GCTT_1540_MONOMER or MetaCyc_GCTT_1688_MONOMER or MetaCyc_GCTT_2557_MONOMER or MetaCyc_GCTT_3013_MONOMER or MetaCyc_GCTT_4283_MONOMER or MetaCyc_GCTT_4569_MONOMER

616. MNXR20437_i, EC 2.5.1.18
   glutathione + RX <=> HX + a glutathione-toxin conjugate  (intracellular)
   Genes: MetaCyc_GCTT_638_MONOMER or MetaCyc_GCTT_4601_MONOMER or MetaCyc_GCTT_687_MONOMER or MetaCyc_GCTT_1073_MONOMER or MetaCyc_GCTT_1540_MONOMER or MetaCyc_GCTT_1688_MONOMER or MetaCyc_GCTT_2557_MONOMER or MetaCyc_GCTT_3013_MONOMER or MetaCyc_GCTT_4283_MONOMER or MetaCyc_GCTT_4569_MONOMER

617. MNXR61974_i, EC 2.5.1.18
   H(+) + 2,4-dinitrophenyl-S-glutathione + Cl(-) <=> 1-chloro-2,4-dinitrobenzene + glutathione  (intracellular)
   Genes: MetaCyc_GCTT_638_MONOMER or MetaCyc_GCTT_4601_MONOMER or MetaCyc_GCTT_687_MONOMER or MetaCyc_GCTT_1073_MONOMER or MetaCyc_GCTT_1540_MONOMER or MetaCyc_GCTT_1688_MONOMER or MetaCyc_GCTT_2557_MONOMER or MetaCyc_GCTT_3013_MONOMER or MetaCyc_GCTT_4283_MONOMER or MetaCyc_GCTT_4569_MONOMER

618. MNXR62674_i, EC 1.8.4.9
   3 H(+) + selenous acid + AMP + glutathione disulfide(2-) <=> 2 H(+) + adenosine 5'-phosphoselenate + 2 glutathione  (intracellular)

619. MNXR20655_i, EC 1.8.4.-
   2 glutathione + an oxidized glutaredoxin <=> glutathione disulfide(2-) + a reduced glutaredoxin  (intracellular)

620. MNXR24028_i, EC 1.20.4.1
   H2O + arsenite(1-) + an oxidized glutaredoxin <=> a reduced glutaredoxin + arsenate(2-)  (intracellular)
   Genes: MetaCyc_GCTT_491_MONOMER or MetaCyc_GCTT_2161_MONOMER

621. MNXR23659_i, EC 2.3.2.2
   hypoglycin A + glutathione <=> hypoglycin B + L-cysteinylglycine  (intracellular)
   Genes: MetaCyc_GCTT_1089_MONOMER or MetaCyc_GCTT_3781_MONOMER

622. superoxide:superoxide oxidoreductase (MNXR4893_i), EC 1.15.1.1
   2 H(+) + 2 superoxide <=> hydrogen peroxide + dioxygen  (intracellular)
   Genes: MetaCyc_GCTT_1165_MONOMER or MetaCyc_GCTT_2138_MONOMER

623. N-ethylglycine:oxygen oxidoreductase (deaminating) (MNXR8030_i), EC 1.4.3.19
   H2O + N-ethylglycine zwitterion + dioxygen <=> hydrogen peroxide + glyoxylate + ethylamine  (intracellular)
   Genes: MetaCyc_GCTT_258_MONOMER or MetaCyc_GCTT_1126_MONOMER or MetaCyc_GCTT_1135_MONOMER or MetaCyc_GCTT_1164_MONOMER or MetaCyc_GCTT_4377_MONOMER or MetaCyc_GCTT_2229_MONOMER

624. sarcosine:oxygen oxidoreductase (deaminating) (MNXR8029_i), EC 1.4.3.19
   H2O + sarcosine + dioxygen <=> hydrogen peroxide + methylammonium + glyoxylate  (intracellular)
   Genes: MetaCyc_GCTT_258_MONOMER or MetaCyc_GCTT_1126_MONOMER or MetaCyc_GCTT_1135_MONOMER or MetaCyc_GCTT_1164_MONOMER or MetaCyc_GCTT_4377_MONOMER or MetaCyc_GCTT_2229_MONOMER

625. MNXR62931_i, EC 1.4.3.19
   H(+) + 2-iminoacetate + H2O <=> NH4(+) + glyoxylate  (intracellular)

626. MNXR3074_i, EC 4.1.3.1
   D-threo-isocitrate(3-) <=> succinate(2-) + glyoxylate  (intracellular)
   Genes: MetaCyc_GCTT_2114_MONOMER

627. MNXR62144_i, EC 2.8.3.6
   succinate(2-) + 4-methyl-3-oxoadipyl-CoA <=> 4-methyl-3-oxoadipate + succinyl-CoA  (intracellular)
   Genes: MetaCyc_GCTT_4001_MONOMER or MetaCyc_GCTT_4002_MONOMER

628. MNXR61631_i, EC 2.8.3.6
   3-oxoadipate + succinyl-CoA <=> 3-oxoadipyl-CoA(5-) + succinate(2-)  (intracellular)
   Genes: MetaCyc_GCTT_4001_MONOMER or MetaCyc_GCTT_4002_MONOMER